A KEGG organism pathway
Organism: Herminiimonas arsenicoxydans (Prokaryotes > Bacteria > Betaproteobacteria > Herminiimonas)
Derived from the reference map by orthology, which does not show that the pathway is active here.

## Reaction sequence 1
1) Nitrate => Nitrite. Nitrite + Acceptor + H2O <=> Nitrate + Reduced acceptor (R00798, EC 1.7.99.-). Catalysed by nitrate reductase / nitrite oxidoreductase, alpha subunit: narG (HEAR1662); nitrate reductase / nitrite oxidoreductase, beta subunit: narH (HEAR1661); assimilatory nitrate reductase catalytic subunit: HEAR0433; nitrate reductase gamma subunit: narI (HEAR1659).
2) Nitrite => Ammonia. Ammonia + 3 NAD+ + 2 H2O <=> Nitrite + 3 NADH + 3 H+ (R00787, EC 1.7.1.4). Catalysed by nitrite reductase [NAD(P)H] small subunit: nasE (HEAR0432); nitrite reductase [NAD(P)H] large subunit: nasD (HEAR0431). Alternatively: Ammonia + 3 NADP+ + 2 H2O <=> Nitrite + 3 NADPH + 3 H+ (R00789, EC 1.7.1.4). Catalysed by nitrite reductase [NAD(P)H] small subunit: nasE; nitrite reductase [NAD(P)H] large subunit: nasD.

## Reaction sequence 2 (genes listed for only part of it)
1) Nitrate => Nitrite. Reaction R00798 (narG, narH, HEAR0433, narI), as in step 1 of reaction sequence 1.
2) Nitrite => Nitric oxide. Nitric oxide + H2O + Ferricytochrome c <=> Nitrite + Ferrocytochrome c + H+ (R00783, EC 1.7.2.1). Catalysed by nitrite reductase (NO-forming): HEAR3245. Alternatively: Nitric oxide + H2O + Oxidized azurin <=> Nitrite + Reduced azurin + H+ (R00785, EC 1.7.2.1). Catalysed by nitrite reductase (NO-forming): HEAR3245.
3) Nitric oxide => Nitrous oxide. 2 Nitric oxide + 2 Ferrocytochrome c + 2 H+ <=> Nitrous oxide + 2 Ferricytochrome c + H2O (R00294, EC 1.7.2.5). Catalysed by nitric oxide reductase subunit B: norZ (HEAR0048), HEAR1667.
4) Nitrous oxide => Nitrogen. Reaction R02804. No gene is listed for this step.

## Further reactions
  Nitrate => Nitrite. Nitrate + Hydroquinone <=> Nitrite + Quinone + H2O (R09497, EC 1.7.5.1). Catalysed by nitrate reductase / nitrite oxidoreductase, alpha subunit: narG; nitrate reductase / nitrite oxidoreductase, beta subunit: narH; nitrate reductase gamma subunit: narI.

The pathway described above: Nitrogen cycle - Herminiimonas arsenicoxydans
KEGG pathway har01310
Class: Pathway map

This map is essentially the same as map00910 Nitrogen metabolism, but an emphasis here is how chemical compounds are transformed as a biogeochemical cycle and how different microorganisms are involved in specific transformation processes represented by KEGG module M numbers. They include: nitrogen fixation of converting atmospheric nitrogen to ammonia by diazotrophs, such as Rhizobium and Klebsiella, nitrification or oxidation of ammonia to nitrite and nitrate by denitrifying bacteria, such as Nitrosospira, denitrification or reduction of nitrate ultimately to molecular nitrogen by denitrifying bacteria, such as Pseudomonas, dissimilatory nitrate reduction from nitrate to ammonia by many bacteria including Enterobacteria, and annamox or anaerobic ammonium oxidation for conversion of nitrite and ammonium ion directly to molecular nitrogen by certain Planctomycetota. In the nitrogen cycle, eukaryotes are involved only in the energy-consuming assimilatory nitrate reduction. More details of organism groups responsible for each transformation step can be viewed from Taxonomy mapping.

## Modules complete in this genome
  Assimilatory nitrate reduction, nitrate => ammonia (M00531)
